Butanoate metabolism in an organism or community that the file does not name
Subsystem of modelSbo (franciscozorrilla/Chalmers-iGEM2018), a genome-scale metabolic model of an organism or community that the file does not name. It holds 10 reactions and 9 genes.

reaction | equation | compartment | EC | gene rule | PMID
(R,R)-butanediol dehydrogenase | (R,R)-2,3-butanediol + NAD ⇌ (R)-acetoin + H+ + NADH | cytoplasm | 1.1.1.4 | KQC45700.1 or KQC45701.1 | -
2-aceto-2-hydroxybutanoate synthase | 2-oxobutanoate + H+ + pyruvate → (S)-2-acetyl-2-hydroxybutanoate + CO2 | mitochondrion | 2.2.1.6 | KQC41862.1 or (KQC45275.1 and KQC41862.1) | -
acetolactate synthase | H+ + 2 pyruvate → 2-acetyllactic acid + CO2 | mitochondrion | 2.2.1.6 | KQC41862.1 or (KQC45275.1 and KQC41862.1) | -
acetyl-CoA C-acetyltransferase | 2 acetyl-CoA → acetoacetyl-CoA + CoA | cytoplasm | 2.3.1.9 | KQC40596.1 | -
hydroxymethylglutaryl CoA synthase | acetoacetyl-CoA + acetyl-CoA + H2O → 3-hydroxy-3-methylglutaryl-CoA + CoA + H+ | cytoplasm | 2.3.3.10 | KQC41654.1 | -
acetyl-CoA C-acetyltransferase | 2 acetyl-CoA → acetoacetyl-CoA + CoA | mitochondrion | 2.3.1.9 | KQC40596.1 | -
hydroxymethylglutaryl CoA synthase | acetoacetyl-CoA + acetyl-CoA + H2O → 3-hydroxy-3-methylglutaryl-CoA + CoA + H+ | mitochondrion | 2.3.3.10 | KQC41654.1 | -
4-aminobutyrate transaminase | 2-oxoglutarate + gamma-aminobutyrate → L-glutamate + succinic semialdehyde | cytoplasm | 2.6.1.19 | KQC43862.1 | -
glutamate decarboxylase | H+ + L-glutamate → CO2 + gamma-aminobutyrate | cytoplasm | 4.1.1.15 | KQC41998.1 | -
succinate-semialdehyde dehydrogenase (NADP) | H2O + NADP(+) + succinic semialdehyde → 2 H+ + NADPH + succinate | cytoplasm | 1.2.1.16 | KQC45425.1 | -

Genes: KQC45700.1, KQC45701.1, KQC41862.1, KQC45275.1, KQC43862.1, KQC40596.1, KQC41998.1, KQC41654.1, KQC45425.1